Propanoate metabolism in Corynebacterium matruchotii NCTC10254
Subsystem of AGORA2 Corynebacterium matruchotii NCTC10254, a genome-scale metabolic model of Corynebacterium matruchotii NCTC10254, version 2.01. It holds 6 reactions and 7 genes.

1. Acetoacetyl Coenzyme A:Acetate Coa-Transferase (AACOAT), EC 6.2.1.16
   Acetoacetate + ATP + CoA -> Acetoacetyl-CoA + AMP + Diphosphate  (cytosol)
   Genes: unknown gene and (DR045_RS05680 or DR045_RS02895)
   Rhea 16120; KEGG R01357; MetaNetX MNXR95136

2. 2-Methylisocitrate Dehydratase (MICITDr), EC 4.2.1.99
   (Z)-but-2-ene-1,2,3-tricarboxylate + H2O <-> (2S,3R)-3-hydroxybutane-1,2,3-tricarboxylate  (cytosol)
   Genes: DR045_RS06375
   MetaNetX MNXR3548

3. Methylmalonyl-CoA mutase (MMM2r), EC 5.4.99.2
   Succinyl-CoA <-> (R)-methylmalonyl-CoA(5-)  (cytosol)
   Genes: DR045_RS06420
   MetaNetX MNXR3604

4. methylmalonyl-CoA epimerase (MME), EC 5.1.99.1
   (R)-methylmalonyl-CoA(5-) <-> (S)-methylmalonyl-CoA(5-)  (cytosol)
   Genes: DR045_RS12880
   MetaNetX MNXR83385

5. Phosphate acetyltransferase (PTA2), EC 2.3.1.8
   phosphate + Propanoyl-CoA -> CoA + Propanoyl phosphate  (cytosol)
   Genes: DR045_RS07390
   MetaNetX MNXR4501

6. Propionate kinase (PPAKr), EC 2.7.2.1
   ADP + Propanoyl phosphate <-> ATP + Propionate  (cytosol)
   Genes: DR045_RS07385
   MetaNetX MNXR4375

Genes: DR045_RS05680, DR045_RS02895, DR045_RS06375, DR045_RS12880, DR045_RS06420, DR045_RS07385, DR045_RS07390